P3_C8 (Mvgnu/glyclact): Glycolysis / Gluconeogenesis
Organism: an organism or community that the file does not name
25 reactions and 39 genes.
The model file names no subsystems; reactions are grouped by the subsystem or pathway that their identifiers have in BiGG, VMH, KEGG or MetaCyc, so a group may be only a fragment of its pathway.

reaction | equation | compartment | EC | gene rule | PMID
ALCD2y: Alcohol dehydrogenase (ethanol, NADP) | Ethanol + NADP+ <=> Acetaldehyde + H+ + NADPH | cytosol | 1.1.1.1, 1.1.1.184, 1.1.1.2, 1.1.1.21, 1.1.1.71 | BCBOFKEN_01454 | -
ENO: Enolase | D-Glycerate 2-phosphate <=> H2O + Phosphoenolpyruvate | cytosol | 4.2.1.11 | BCBOFKEN_02573 | -
PYK: Pyruvate kinase | ADP + H+ + Phosphoenolpyruvate => ATP + Pyruvate | cytosol | 2.7.1.40 | BCBOFKEN_01673 or BCBOFKEN_04031 or BCBOFKEN_04237 | -
LDH_L: L-lactate dehydrogenase | L-Lactate + NAD+ <=> H+ + NADH + Pyruvate | cytosol | 1.1.1.27 | BCBOFKEN_00887 or BCBOFKEN_02471 or BCBOFKEN_05753 | -
PDH: Pyruvate dehydrogenase | CoA + NAD+ + Pyruvate => Acetyl-CoA + CO2 + NADH | cytosol | 1.2.1.51, 1.2.4.1, 1.8.1.4, 2.3.1.12 | BCBOFKEN_00409 or BCBOFKEN_02120 or (BCBOFKEN_00407 and BCBOFKEN_00408 and BCBOFKEN_00409 and BCBOFKEN_00410) | -
PPS: Phosphoenolpyruvate synthase | ATP + H2O + Pyruvate => AMP + 2 H+ + Phosphoenolpyruvate + Phosphate | cytosol | 2.7.9.2 | BCBOFKEN_01449 | -
G1PP: Glucose-1-phosphatase | D-Glucose 1-phosphate + H2O => D-Glucose + Phosphate | cytosol | 3.1.3.10 | BCBOFKEN_03194 | -
GalMr_2 | Alpha D-glucose <=> D-Glucose | cytosol | - | BCBOFKEN_01137 | -
HEX1: Hexokinase (D-glucose:ATP) | ATP + D-Glucose => ADP + D-Glucose 6-phosphate + H+ | cytosol | 2.7.1.1, 2.7.1.2 | BCBOFKEN_00107 or BCBOFKEN_03568 | -
G6PI2_2 | D-Glucose 6-phosphate <=> Alpha-D-glucose 6 phosphate | cytosol | - | - | -
G6PP: Glucose-6-phosphate phosphatase | D-Glucose 6-phosphate + H2O => D-Glucose + Phosphate | cytosol | 3.1.3.58, 3.1.3.9 | BCBOFKEN_00323 or BCBOFKEN_00404 | -
PGI: Glucose-6-phosphate isomerase | D-Glucose 6-phosphate <=> D-Fructose 6-phosphate | cytosol | 5.3.1.9 | BCBOFKEN_02371 | -
G6PI3: Glucose 6 phosphate isomerase | Beta D glucose 6 phosphate <=> D-Fructose 6-phosphate | cytosol | 5.3.1.9 | - | -
PFK: Phosphofructokinase | ATP + D-Fructose 6-phosphate => ADP + D-Fructose 1,6-bisphosphate + H+ | cytosol | 2.7.1.11 | BCBOFKEN_04030 | -
FBA: Fructose-bisphosphate aldolase | D-Fructose 1,6-bisphosphate <=> Dihydroxyacetone phosphate + Glyceraldehyde 3-phosphate | cytosol | 4.1.2.13 | BCBOFKEN_03136 | -
TPI: Triose-phosphate isomerase | Dihydroxyacetone phosphate <=> Glyceraldehyde 3-phosphate | cytosol | 5.3.1.1 | BCBOFKEN_02575 | -
GAPD: Glyceraldehyde-3-phosphate dehydrogenase | Glyceraldehyde 3-phosphate + NAD+ + Phosphate <=> 3-Phospho-D-glyceroyl phosphate + H+ + NADH | cytosol | 1.2.1.12, 1.2.1.59 | BCBOFKEN_02577 | -
GAPDi_nadp: Glyceraldehyde-3-phosphate dehydrogenase (NAD(P)+) (phosphorylating) | 3-Phospho-D-glyceroyl phosphate + H+ + NADPH => Glyceraldehyde 3-phosphate + NADP+ + Phosphate | cytosol | 1.2.1.13, 1.2.1.59 | BCBOFKEN_02257 or BCBOFKEN_04047 | -
GD3P2 | Glyceraldehyde 3-phosphate + H2O + NADP+ => 3-Phospho-D-glycerate + 2 H+ + NADPH | cytosol | - | BCBOFKEN_04384 | -
PGK: Phosphoglycerate kinase | 3-Phospho-D-glycerate + ATP <=> 3-Phospho-D-glyceroyl phosphate + ADP | cytosol | 2.7.2.3 | BCBOFKEN_02576 | -
PGM: Phosphoglycerate mutase | D-Glycerate 2-phosphate <=> 3-Phospho-D-glycerate | cytosol | 5.4.2.1, 5.4.2.11, 5.4.2.12 | BCBOFKEN_00448 or BCBOFKEN_00694 or BCBOFKEN_00779 or BCBOFKEN_01814 or BCBOFKEN_02091 or BCBOFKEN_02574 | -
FBP: Fructose-bisphosphatase | D-Fructose 1,6-bisphosphate + H2O => D-Fructose 6-phosphate + Phosphate | cytosol | 3.1.3.11 | BCBOFKEN_03134 or BCBOFKEN_03194 | -
GCCc: Glycine-cleavage complex | Dihydrolipolprotein H2S2X + NAD+ => H+ + Lipoylprotein S2X + NADH | cytosol | 1.8.1.4 | BCBOFKEN_00146 or BCBOFKEN_02120 | -
GLGC: Glucose-1-phosphate adenylyltransferase | ATP + D-Glucose 1-phosphate + H+ => ADPglucose + Diphosphate | cytosol | 2.7.7.27 | BCBOFKEN_05749 or BCBOFKEN_05750 | -
GLUKA_1: Glucokinase/hexokinase (glc-A) | ATP + Alpha D-glucose => ADP + Alpha-D-glucose 6 phosphate + H+ | cytosol | - | BCBOFKEN_03568 | -

Genes: BCBOFKEN_01454, BCBOFKEN_02573, BCBOFKEN_03136, BCBOFKEN_03134, BCBOFKEN_03194, BCBOFKEN_00323, BCBOFKEN_00404, BCBOFKEN_02577, BCBOFKEN_02257, BCBOFKEN_04047, BCBOFKEN_00146, BCBOFKEN_02120, BCBOFKEN_04384, BCBOFKEN_05749, BCBOFKEN_05750, BCBOFKEN_03568, BCBOFKEN_01137, BCBOFKEN_00107, BCBOFKEN_00887, BCBOFKEN_02471, BCBOFKEN_05753, BCBOFKEN_00409, BCBOFKEN_00407, BCBOFKEN_00408, BCBOFKEN_00410, BCBOFKEN_04030, BCBOFKEN_02371, BCBOFKEN_02576, BCBOFKEN_00448, BCBOFKEN_00694, BCBOFKEN_00779, BCBOFKEN_01814, BCBOFKEN_02091, BCBOFKEN_02574, BCBOFKEN_01449, BCBOFKEN_01673, BCBOFKEN_04031, BCBOFKEN_04237, BCBOFKEN_02575